Exchange and demand reactions in an organism or community that the file does not name
Subsystem of NT5044 (franciscozorrilla/melanie_screen_GEMs), a genome-scale metabolic model of an organism or community that the file does not name. It holds 136 reactions.

Boundary reactions, extracellular space, both ways: (S)-Propane-1,2-diol; D-Glucose; H2O; 1,4-alpha-D-glucan; H+; 2-Phosphoglycolate; L-Leucine; 3 Hydroxyphenylacetic acid; L-Alanine; Chloride; Dextrin; L-Arabinose; L Arabinitol; 4-Aminobutanoate; Acetaldehyde; Phosphate; Riboflavin; R Acetoin; Ammonium; Adenine; D-Alanyl-D-alanine; D-Alanine; L-Glutamine; Glycine; L-Serine; L-Threonine; L-Arginine; Cys-Gly; Maltose; Maltotriose; Starch n=1200 repeat units (300 repeat units amylose, 900 repeat units amylopectin, corresponds to potatoe starch); Fe3+; L-Lysine; Ornithine; L-Aspartate; L-Phenylalanine; Potassium; L-Proline; Beta-Alanine; Benzoate; Calcium; Magnesium; Mn2+; Co2+; Zinc; Succinate; Oxalate; CO2; Coenzyme A; Cu2+; O2; L-Glutamate; Diacetyl; Decanoate (n-C10:0); Dihydroxyacetone; Deoxyribose; D-Serine; D-Galacturonate; Fe2+; Enterochelin; Fe-enterobactin; Folate; Fumarate; Sn-Glycero-3-phosphoethanolamine; D-Galactose; Galactomannan(n=4 repeat units mannose, alpha-1,4 man); Galactomannan(n=6 repeat units mannose, alpha-1,4 man); Glucomannan (n=4 repeat units, glc beta-1,4 man); Glucomannan (n=6 repeat units, glc beta-1,4 man); D-Glucuronate; Beta-1,3/1,4-glucan (Barley, n=6, Glc beta1->3,4 Glc); Beta-1,3/1,4-glucan (Barley, n=4, Glc beta1->3,4 Glc); Glycerol 3-phosphate; Glycine betaine; Glycolate; Glycerol; Guanine; Hydrogen sulfide; 3-hydroxycinnamic acid; L-Histidine; 3-(3-hydroxy-phenyl)propionate; Hypoxanthine; L-Isoleucine; Myo-Inositol; Alpha L Arabinan; Lactose; Laminaribiose; Maltoheptaose; Maltohexaose; Maltopentaose; Maltotetraose; Two linked disacharide pentapeptide murein units (uncrosslinked, middle of chain); Two disacharide linked murein units, pentapeptide crosslinked tetrapeptide (A2pm->D-ala) (middle of chain); Two disacharide linked murein units, pentapeptide corsslinked tripeptide (A2pm->A2pm) (middle of chain); Three linked disacharide pentapeptide murein units (uncrosslinked, middle of chain); Three disacharide linked murein units (pentapeptide crosslinked tetrapeptide (A2pm->D-ala) tetrapeptide corsslinked tetrapeptide (A2pm->D-ala)) (middle of chain); Melibiose; L-Methionine; L methionine R oxide; Undecaprenyl-diphospho-N-acetylmuramoyl-(N-acetylglucosamine)-L-ala-D-glu-meso-2,6-diaminopimeloyl-D-ala-D-ala; Undecaprenyl diphosphate; Methanesulfonate; Nicotinate; Nitrate; Octanoate (n-C8:0); Phthiocerol dimycocerosate A (Mtb); Putrescine; Pullulan (n=1200 repeat units, alpha-1,4 and alph-1,6 bounds); Sulfate; L-Tryptophan; L-Tyrosine; L-Valine; Raffinose; Spermidine; D-Ribose; Salmochelin-S4-Fe-III; Salmochelin-S4; D-Sorbitol; Shikimate; Sulfite; Sulfur; Sucrose; Tetrathionate; Thiamin; Trehalose; Thiosulfate; Uracil; Xanthine; Xylan (4 backbone units, 1 glcur side chain); Xylotriose; D-Xylose; Xylobiose.

Boundary reactions, cytosol, leaves the system: 2-Octaprenyl-6-hydroxyphenol; 5'-deoxyribose; Lipoate (protein bound); (2R,4S)-2-methyl-2,3,3,4-tetrahydroxytetrahydrofuran.